# Cardiolipin Biosynthesis CL(i-12:0/13:0/20:0/22:0) (SMP0669625)

Organism: Rattus norvegicus
Category: Metabolite Pathway / Metabolic
Propagated by homology from SMP0228014

## Summary
Cardiolipin (CL) is an important component of the inner mitochondrial membrane where it constitutes about 20% of the total lipid composition. It is essential for the optimal function of numerous enzymes that are involved in mitochondrial energy metabolism (Wikipedia). Cardiolipin biosynthesis occurs mainly in the mitochondria, but there also exists an alternative synthesis route for CDP-diacylglycerol that takes place in the endoplasmic reticulum. This second route may supplement this pathway. All membrane-localized enzymes are coloured dark green in the image. First, dihydroxyacetone phosphate (or glycerone phosphate) from glycolysis is used by the cytosolic enzyme glycerol-3-phosphate dehydrogenase [NAD(+)] to synthesize sn-glycerol 3-phosphate. Second, the mitochondrial outer membrane enzyme glycerol-3-phosphate acyltransferase esterifies an acyl-group to the sn-1 position of sn-glycerol 3-phosphate to form 1-acyl-sn-glycerol 3-phosphate (lysophosphatidic acid or LPA). Third, the enzyme 1-acyl-sn-glycerol-3-phosphate acyltransferase converts LPA into phosphatidic acid (PA or 1,2-diacyl-sn-glycerol 3-phosphate) by esterifying an acyl-group to the sn-2 position of the glycerol backbone. PA is then transferred to the inner mitochondrial membrane to continue cardiolipin synthesis. Fourth, magnesium-dependent phosphatidate cytidylyltransferase catalyzes the conversion of PA into CDP-diacylglycerol. Fifth, CDP-diacylglycerol--glycerol-3-phosphate 3-phosphatidyltransferase synthesizes phosphatidylglycerophosphate (PGP). Sixth, phosphatidylglycerophosphatase and protein-tyrosine phosphatase dephosphorylates PGP to form phosphatidylglycerol (PG). Last, cardiolipin synthase catalyzes the synthesis of cardiolipin by transferring a phosphatidyl group from a second CDP-diacylglycerol to PG. It requires a divalent metal cation cofactor.

## References
PMID 15057822, PMID 22673903, PMID 15489334, PMID 15632090